beta-Lactam resistance - Nitratidesulfovibrio vulgaris Hildenborough
KEGG pathway dvu01501
Organism: Nitratidesulfovibrio vulgaris Hildenborough (Prokaryotes > Bacteria > Thermodesulfobacteriota > Nitratidesulfovibrio)
Projected from a reference pathway through KEGG orthologs, so not all of it need apply to this organism.
Class: Human Diseases > Drug resistance: antimicrobial

Interactions and regulation (reference wiring, genes placed by orthology)
* beta-Lactam antibiotics inhibits DVU_0633 [mrcA], DVU_0786 [mrdA], DVU_2510 [ftsI] and the complex of DVU_0061 [acrB]/DVU_2816 [acrB]/DVU_3248 [acrB] + DVU_0060 [acrA]/DVU_2817 [acrA] + DVU_3097 [tolC]/DVU_0062 [oprM]/DVU_2815 [oprM].

Genes
* DVU_0060: efflux transporter, RND family, MFP subunit [K03585]
* DVU_2817: multidrug resistance protein [K03585]
* DVU_0061: multidrug resistance protein, putative [K18138]
* DVU_2816: multidrug resistance protein [K18138]
* DVU_3248: AcrB/AcrD/AcrF family protein [K18138]
* DVU_0062: RND efflux system, outer membrane protein, NodT family [K18139]
* DVU_2815: outer membrane efflux protein [K18139]
* DVU_3097: outer membrane efflux protein [K12340]
* DVU_0633: penicillin-binding protein [K05366; EC 2.4.99.28, 3.4.16.4]
* DVU_0786: penicillin-binding protein [K05515; EC 3.4.16.4]
* DVU_2510: penicillin-binding protein [K03587; EC 3.4.16.4]
